TBhypo3463_SEED_model (joshamilton/Hamilton_acI_2017): Glyoxylate and dicarboxylate metabolism
Organism: an organism or community that the file does not name
3 reactions and 4 genes.
The model file names no subsystems; reactions are grouped by the subsystem or pathway that their identifiers have in BiGG, VMH, KEGG or MetaCyc, so a group may be only a fragment of its pathway.

1. Formate:NAD+ oxidoreductase (rxn00371_c0), EC 1.2.1.2
   NAD + Formate → CO2 + NADH  (cytosol_0)
   Genes: TBhypo3463_CDS_1340

2. 4-Hydroxy-2-oxoglutarate glyoxylate-lyase (rxn00328_c0), EC 4.1.1.3
   4-Hydroxy-2-oxoglutarate ⇌ Pyruvate + Glyoxalate  (cytosol_0)
   Genes: TBhypo3463_CDS_1588 and TBhypo3463_CDS_1588

3. hydrogen-peroxide:hydrogen-peroxide oxidoreductase (rxn00006_c0), EC 1.11.1.6
   2 H2O2 → 2 H2O + O2  (cytosol_0)
   Genes: TBhypo3463_CDS_1928 or TBhypo3463_CDS_2092

Genes: TBhypo3463_CDS_1340, TBhypo3463_CDS_1588, TBhypo3463_CDS_1928, TBhypo3463_CDS_2092